2126740.109 (emmamglass/ProbioticsAndWomensHealth): Methane metabolism
Organism: Clostridium fessum
9 reactions and 13 genes.
The model file names no subsystems; reactions are grouped by the subsystem or pathway that their identifiers have in BiGG, VMH, KEGG or MetaCyc, so a group may be only a fragment of its pathway.
Identifiers like lacy:A4V08_24820 are KEGG genes, often of other species, which seem to stand in for this genome's matching genes.

1. 5,10-methylenetetrahydromethanopterin:glycine hydroxymethyltransferase (rxn15964_c), EC 2.1.2.-, 2.1.2.1
   H4MPT + L-Serine <=> 5,10-Methylenetetrahydromethanopterin + H2O + Glycine  (cytosol)
   Genes: lacy:A4V08_24820 or fnc:HMPREF0946_01282

2. rxn07849 (rxn07849_c), EC 1.2.99.5
   Formylmethanofuran + H2O <=> Methanofuran + Formate  (cytosol)
   Genes: dhy:DESAM_21854

3. Formate dehydrogenase (NADP+) (rxn33750_c), EC 1.17.1.10, 1.2.1.43
   NADP + Formate => NADPH + CO2  (cytosol)
   Genes: psel:GM415_12865 or dov:DSCO28_50930

4. L-glutamate:coenzyme F420-0 ligase (GDP-forming) (rxn16236_c), EC 6.3.2.31
   10-[(2S,3S,4R)-5-{[(1S)-1-carboxylatoethyl phosphonato]oxy}-2,3,4-trihydroxypentyl]-8-hydroxy- 2,4-dioxo-2H,3H,4H,10H-pyrimido[4,5-b]quinolin-3-ide + L-Glutamate + GTP => Coenzyme F420-1 + Phosphate + GDP + H+  (cytosol)
   Genes: rrd:RradSPS_0882

5. L-glutamate:coenzyme F420-1 ligase (GDP-forming) (rxn16237_c), EC 6.3.2.34
   Coenzyme F420-1 + L-Glutamate + GTP => Coenzyme F420 + Phosphate + GDP + H+  (cytosol)
   Genes: rrd:RradSPS_0882

6. Fructose-Bisphosphate Aldolase, Putative (rxn31335_c), EC 4.1.2.13
   Glycerone-phosphate + Glyceraldehyde3-phosphate <=> D-fructose-1,6-bisphosphate  (cytosol)
   Genes: bprs:CK3_00680

7. Phosphofructokinase (rxn34257_c), EC 2.7.1.11
   ATP + D-fructose-6-phosphate <=> D-fructose-1,6-bisphosphate + ADP + H+  (cytosol)
   Genes: bprs:CK3_04470 or csh:Closa_0173 or cso:CLS_19910

8. Fructose-1,6-Bisphosphatase, Putative / D-Fructose-1,6-Bisphosphate 1-Phosphohydrolase, Putative / Fbpase, Putative (rxn31218_c), EC 3.1.3.11
   H2O + D-fructose-1,6-bisphosphate <=> Phosphate + D-fructose-6-phosphate  (cytosol)
   Genes: csci:HDCHBGLK_00035 or csh:Closa_0685

9. carbon-monoxide,water:ferredoxin oxidoreductase (rxn33380_c), EC 1.2.7.4
   CO2 + 3 H+ + Reducedferredoxin <=> H2O + CO + Oxidizedferredoxin  (cytosol)
   Genes: amo:Anamo_1466

Genes: lacy:A4V08_24820, fnc:HMPREF0946_01282, bprs:CK3_04470, csh:Closa_0173, cso:CLS_19910, csci:HDCHBGLK_00035, csh:Closa_0685, dhy:DESAM_21854, rrd:RradSPS_0882, psel:GM415_12865, dov:DSCO28_50930, bprs:CK3_00680, amo:Anamo_1466